Clostridium_18 (cgj-tang/MAMBO_MCMC_run): Folate biosynthesis
Organism: Clostridium novyi NT
13 reactions and 8 genes.
The model file names no subsystems; reactions are grouped by the subsystem or pathway that their identifiers have in BiGG, VMH, KEGG or MetaCyc, so a group may be only a fragment of its pathway.

1. chorismate:L-glutamine aminotransferase (rxn01257_c0), EC 2.6.1.85
   L-Glutamine + Chorismate <=> L-Glutamate + ADC  (cytosol_0)
   Genes: (fig|386415.7.peg.1905) or (fig|386415.7.peg.1904)

2. 7,8-dihydropteroate:L-glutamate ligase (ADP-forming) (rxn01603_c0), EC 6.3.2.12, 6.3.2.17
   ATP + L-Glutamate + Dihydropteroate => ADP + Phosphate + H+ + Dihydrofolate  (cytosol_0)
   Genes: (fig|386415.7.peg.837) and (fig|386415.7.peg.837)

3. Tetrahydrofolate:L-glutamate gamma-ligase (ADP-forming) (rxn00689_c0), EC 6.3.2.17
   ATP + L-Glutamate + Tetrahydrofolate => ADP + Phosphate + H+ + THF-L-glutamate  (cytosol_0)
   Genes: (fig|386415.7.peg.837) and (fig|386415.7.peg.837)

4. 4-amino-4-deoxychorismate pyruvate-lyase (rxn03841_c0), EC 4.1.3.38
   ADC => Pyruvate + H+ + ABEE  (cytosol_0)
   Genes: fig|386415.7.peg.1903

5. 2 amino 4 hydroxy 6 hydroxymethyl 7 8 dihydropteridine diphosphate 4 aminobenzoate 2 amino 4 hydroxydihydropteridine 6 methenyltransferase (rxn02201_c0), EC 2.5.1.15
   ABEE + 2-Amino-4-hydroxy-6-hydroxymethyl-7-8-dihydropteridinediphosphate => PPi + H+ + Dihydropteroate  (cytosol_0)
   Genes: fig|386415.7.peg.1900

6. 2 amino 4 hydroxy 6 hydroxymethyl 7 8 dihydropteridine 4 aminobenzoate 2 amino 4 hydroxydihydropteridine 6 methenyltransferase (rxn02200_c0), EC 2.5.1.15
   ABEE + 6-hydroxymethyl dihydropterin <=> H2O + Dihydropteroate  (cytosol_0)
   Genes: fig|386415.7.peg.1900

7. GTP 8 9 hydrolase (rxn00302_c0), EC 3.5.4.16
   H2O + GTP => Formamidopyrimidine nucleoside triphosphate  (cytosol_0)
   Genes: fig|386415.7.peg.1902

8. formamidopyrimidine nucleoside triphosphate amidohydrolase (rxn03419_c0), EC 3.5.4.16
   H2O + Formamidopyrimidine nucleoside triphosphate <=> Formate + H+ + 2,5-Diaminopyrimidine nucleoside triphosphate  (cytosol_0)
   Genes: fig|386415.7.peg.1902

9. 2 5 Diaminopyrimidine nucleoside triphosphate mutase (rxn03421_c0), EC 3.5.4.16
   2,5-Diaminopyrimidine nucleoside triphosphate <=> 2,5-Diamino-6-(5'-triphosphoryl-3',4'-trihydroxy-2'-oxopentyl)- amino-4-oxopyrimidine  (cytosol_0)
   Genes: fig|386415.7.peg.1902

10. 2 Amino 4 hydroxy 6 erythro 1 2 3 trihydroxypropyl dihydropteridine triphosphate hydrolase (rxn03174_c0), EC 3.5.4.16
   2,5-Diamino-6-(5'-triphosphoryl-3',4'-trihydroxy-2'-oxopentyl)- amino-4-oxopyrimidine => H2O + 7,8-Dihydroneopterin 3'-triphosphate  (cytosol_0)
   Genes: fig|386415.7.peg.1902

11. 2 Amino 4 hydroxy 6 erythro 1 2 3 trihydroxypropyl dihydropteridine triphosphate phosphohydrolase alkaline optimum (rxn03167_c0), EC 3.1.3.1
   3 H2O + 7,8-Dihydroneopterin 3'-triphosphate => 3 Phosphate + 3 H+ + Dihydroneopterin  (cytosol_0)
   Genes: fig|386415.7.peg.1901

12. 2 amino 4 hydroxy 6 D erythro 1 2 3 trihydroxypropyl 7 8 dihydropteridine glycolaldehyde lyase (rxn02504_c0), EC 4.1.2.25
   Dihydroneopterin <=> Glycolaldehyde + 6-hydroxymethyl dihydropterin  (cytosol_0)
   Genes: fig|386415.7.peg.1899

13. ATP 2 amino 4 hydroxy 6 hydroxymethyl 7 8 dihydropteridine 6 pyrophosphotransferase (rxn02503_c0), EC 2.7.6.3
   ATP + 6-hydroxymethyl dihydropterin <=> AMP + H+ + 2-Amino-4-hydroxy-6-hydroxymethyl-7-8-dihydropteridinediphosphate  (cytosol_0)
   Genes: fig|386415.7.peg.1899